One subsystem of bin15.mdl (vicru93/Community-scale-metabolic-modelling-in-AD), a genome-scale metabolic model of an organism or community that the file does not name: 6 reactions and 4 genes.
The model file names no subsystems; reactions are grouped by the subsystem or pathway that their identifiers have in BiGG, VMH, KEGG or MetaCyc, so a group may be only a fragment of its pathway.

reaction | equation | compartment | EC | gene rule | PMID
Carbon-dioxide:ammonia ligase (ADP-forming,carbamate-phosphorylating) | H2O + 2 ATP + CO2 + NH3 -> 2 ADP + Phosphate + 3 H+ + Carbamoylphosphate | cytosol | 6.3.4.16 | bin15.fa_assembly.RAST.CDS.8 and bin15.fa_assembly.RAST.CDS.8_mRNA | -
L-Aspartate:ammonia ligase (AMP-forming) | ATP + NH3 + L-Aspartate -> PPi + AMP + 2 H+ + L-Asparagine | cytosol | 6.3.5.4, 6.3.1.1 | - | -
L-glutamine:D-fructose-6-phosphate isomerase (deaminating) | L-Glutamine + D-fructose-6-phosphate <-> L-Glutamate + D-Glucosamine phosphate | cytosol | 2.6.1.16 | bin15.fa_assembly.RAST.CDS.534 and bin15.fa_assembly.RAST.CDS.534_mRNA | -
L-Alanine:2-oxoglutarate aminotransferase | Pyruvate + L-Glutamate -> 2-Oxoglutarate + L-Alanine | cytosol | 2.6.1.2 | - | -
(S)-1-pyrroline-5-carboxylate:NAD+ oxidoreductase | NADH + L-Glutamate + H+ -> 2 H2O + NAD + 1-Pyrroline-5-carboxylate | cytosol | 1.5.1.12 | - | -
L-Glutamate:ammonia ligase (ADP-forming) | ATP + NH3 + L-Glutamate -> ADP + Phosphate + L-Glutamine + H+ | cytosol | 6.3.1.2 | - | -

Subsystem: Alanine, aspartate and glutamate metabolism